A KEGG organism pathway
Organism: Rhodococcus sp. 2G (Prokaryotes > Bacteria > Actinomycetota > Rhodococcus)
Genes are placed on KEGG's reference pathway by orthology. The organism may not use every step.
Only part of this genome's gene assignments is listed here.

[Genes]
BO226_11910: DNA ligase (NAD(+)) LigA [K01972; EC 6.5.1.2]

This pathway is DNA replication - Rhodococcus sp. 2G.
KEGG pathway rhzg03030
Class: Genetic Information Processing > Replication and repair
